Lactobacillus rhamnosus strain Lr032 (Tjmoutinho/Lactobacillus): Porphyrin and chlorophyll metabolism
Organism: Lacticaseibacillus rhamnosus
14 reactions and 3 genes.
The model file names no subsystems; reactions are grouped by the subsystem or pathway that their identifiers have in BiGG, VMH, KEGG or MetaCyc, so a group may be only a fragment of its pathway.

1. L-Glutamate:tRNA(Glu) ligase (AMP-forming), EC 6.1.1.17, 6.1.1.24
   ATP + L-Glutamate + tRNA-Glu -> PPi + AMP + H+ + L-Glutamyl-tRNA-Glu  (cytosol)
   Genes: 47715__SBML_DOTaSBML_DOT__peg_._1009

2. Coproporphyrinogen:oxygen oxidoreductase(decarboxylating), EC 1.3.3.3
   O2 + 2 H+ + CoproporphyrinogenIII <-> 2 H2O + 2 CO2 + ProtoporphyrinogenIX  (cytosol)
   Genes: 47715__SBML_DOTaSBML_DOT__peg_._3121

3. protoheme ferro-lyase (protoporphyrin-forming), EC 4.99.1.1
   Protoporphyrin + Fe2+ <-> Heme + 2 H+  (cytosol)
   Genes: 47715__SBML_DOTaSBML_DOT__peg_._22

4. Uroporphyrinogen-III carboxy-lyase, EC 4.1.1.37
   4 CO2 + CoproporphyrinogenIII -> 4 H+ + UroporphyrinogenIII  (cytosol)

5. S-Adenosyl-L-methionine:uroporphyrin-III C-methyltransferase, EC 2.1.1.107
   2 S-Adenosyl-L-methionine + UroporphyrinogenIII -> 2 S-Adenosyl-homocysteine + H+ + Precorrin 2  (cytosol)

6. S-Adenosyl-L-methionine:uroporphyrin-III C-methyltransferase, EC 1.3.1.76
   NAD + Precorrin 2 -> NADH + 2 H+ + Sirohydrochlorin  (cytosol)

7. S-Adenosyl-L-methionine:uroporphyrin-III C-methyltransferase, EC 4.99.1.4
   Sirohydrochlorin + Fe2+ -> 2 H+ + Siroheme  (cytosol)

8. Protoporphyrinogen-IX:oxygen oxidoreductase, EC 1.3.3.4
   6 H2O + 2 Protoporphyrin -> 3 O2 + 2 ProtoporphyrinogenIX  (cytosol)

9. ATP:cobinamide Cobeta-adenosyltransferase, EC 2.5.1.17
   ATP + H+ + Cobinamide -> Triphosphate + Adenosyl cobinamide  (cytosol)

10. Adenosyl cobinamide kinase, EC 2.7.1.156
   ATP + Adenosyl cobinamide -> ADP + H+ + Adenosyl cobinamide phosphate  (cytosol)

11. Adenosyl cobinamide phosphate guanyltransferase, EC 2.7.7.62
   GTP + Adenosyl cobinamide phosphate -> PPi + H+ + Adenosylcobinamide-GDP  (cytosol)

12. Adenosylcobalamin 5'-phosphate synthase, EC 2.7.8.26
   alpha-Ribazole + Adenosylcobinamide-GDP -> H+ + GMP + Calomide  (cytosol)

13. Nicotinate-nucleotide:dimethylbenzimidazole phospho-D-ribosyltransferase, EC 2.4.2.21
   Nicotinate ribonucleotide + Dimethylbenzimidazole -> H+ + Niacin + alpha-Ribazole 5'-phosphate  (cytosol)

14. alpha-ribazole 5-phosphate phosphatase, EC 3.1.3.73
   H2O + alpha-Ribazole 5'-phosphate -> Phosphate + alpha-Ribazole  (cytosol)